Pathway: Ribosome biogenesis in eukaryotes - Salmonella enterica subsp. enterica serovar Newport USMARC-S3124.1
KEGG pathway senn03008
Organism: Salmonella enterica subsp. enterica serovar Newport USMARC-S3124.1 (Prokaryotes > Bacteria > Enterobacteria > Salmonella)
The steps and any description are KEGG's general ones. This genome's genes are matched to them by orthology.
Class: Genetic Information Processing > Translation

Genes
* SN31241_36920: Ribonuclease 3 [K03685; EC 3.1.26.3]
* SN31241_7390: Oligoribonuclease [K13288; EC 3.1.-.-]
